Biosynthesis of secondary metabolites - Mycobacterium shigaense (part 3 of 3)
KEGG pathway mshg01110
Organism: Mycobacterium shigaense (Prokaryotes > Bacteria > Actinomycetota > Mycobacterium)
Projected from a reference pathway through KEGG orthologs, so not all of it need apply to this organism.

Further reactions:
* sn-Glycerol 3-phosphate <=> Glycerone phosphate. sn-Glycerol 3-phosphate + NADP+ <=> Glycerone phosphate + NADPH + H+ (R00844, EC 1.1.1.94). Catalysed by glycerol-3-phosphate dehydrogenase (NAD(P)+): gpsA2, gpsA.
* sn-Glycerol 3-phosphate <=> Glycerone phosphate. sn-Glycerol 3-phosphate + FAD <=> Glycerone phosphate + FADH2 (R00848, EC 1.1.5.3). Catalysed by glycerol-3-phosphate dehydrogenase: glpD2 (MSG_01133), glpD1 (MSG_03175).
* sn-Glycerol 3-phosphate <=> 1-Acyl-sn-glycerol 3-phosphate. sn-Glycerol 3-phosphate + Acyl-CoA <=> 1-Acyl-sn-glycerol 3-phosphate + CoA (R00851, EC 2.3.1.15). Catalysed by glycerol-3-phosphate O-acyltransferase: plsB1 (MSG_02227), plsB (MSG_03486).
* D-Ribulose 5-phosphate <=> D-Xylulose 5-phosphate (R01529, EC 5.1.3.1). Catalysed by ribulose-phosphate 3-epimerase: rpe (MSG_02087).
* 2-Polyprenyl-6-methoxy-1,4-benzoquinone <=> 2-Polyprenyl-3-methyl-6-methoxy-1,4-benzoquinone. 2-Polyprenyl-6-methoxy-1,4-benzoquinone + S-Adenosyl-L-methionine <=> 2-Polyprenyl-3-methyl-6-methoxy-1,4-benzoquinone + S-Adenosyl-L-homocysteine (R08774). Catalysed by demethylmenaquinone methyltransferase / 2-methoxy-6-polyprenyl-1,4-benzoquinol methylase: menG_1, ubiE_1.
* D-Fructose 6-phosphate <=> D-Fructose 1,6-bisphosphate. ATP + D-Fructose 6-phosphate <=> ADP + D-Fructose 1,6-bisphosphate (R00756, EC 2.7.1.11). Catalysed by 6-phosphofructokinase 2: pfkB (MSG_02806); ATP-dependent phosphofructokinase / diphosphate-dependent phosphofructokinase: pfkA (MSG_01565).
* D-Fructose 1,6-bisphosphate <=> Glycerone phosphate + D-Glyceraldehyde 3-phosphate (R01068, EC 4.1.2.13). Catalysed by fructose-bisphosphate aldolase, class I: fda (MSG_00143); fructose-bisphosphate aldolase, class II: fba (MSG_00578).
* D-Glyceraldehyde 3-phosphate <=> Glycerone phosphate (R01015, EC 5.3.1.1). Catalysed by triosephosphate isomerase (TIM): tpiA (MSG_02112).
* D-Glyceraldehyde 3-phosphate <=> 3-Phospho-D-glyceroyl phosphate. D-Glyceraldehyde 3-phosphate + Orthophosphate + NAD+ <=> 3-Phospho-D-glyceroyl phosphate + NADH + H+ (R01061, EC 1.2.1.12). Catalysed by glyceraldehyde 3-phosphate dehydrogenase (phosphorylating): gap (MSG_02110).
* D-Glyceraldehyde 3-phosphate + D-Fructose 6-phosphate <=> D-Erythrose 4-phosphate + D-Xylulose 5-phosphate. D-Fructose 6-phosphate + D-Glyceraldehyde 3-phosphate <=> D-Erythrose 4-phosphate + D-Xylulose 5-phosphate (R01067, EC 2.2.1.1). Catalysed by transketolase: tkt (MSG_02123).
* D-Glyceraldehyde 3-phosphate + Sedoheptulose 7-phosphate <=> D-Xylulose 5-phosphate + D-Ribose 5-phosphate. Sedoheptulose 7-phosphate + D-Glyceraldehyde 3-phosphate <=> D-Ribose 5-phosphate + D-Xylulose 5-phosphate (R01641, EC 2.2.1.1). Catalysed by transketolase: tkt.
* D-Ribose 5-phosphate <=> 5-Phospho-alpha-D-ribose 1-diphosphate. ATP + D-Ribose 5-phosphate <=> AMP + 5-Phospho-alpha-D-ribose 1-diphosphate (R01049, EC 2.7.6.1). Catalysed by ribose-phosphate pyrophosphokinase: prs (MSG_03996).
* D-Ribose 5-phosphate <=> D-Ribulose 5-phosphate (R01056, EC 5.3.1.6). Catalysed by ribose 5-phosphate isomerase B: rpiB (MSG_03469).
* D-Glyceraldehyde 3-phosphate + Sedoheptulose 7-phosphate <=> D-Erythrose 4-phosphate + D-Fructose 6-phosphate. Sedoheptulose 7-phosphate + D-Glyceraldehyde 3-phosphate <=> D-Erythrose 4-phosphate + D-Fructose 6-phosphate (R08575, EC 2.2.1.2). Catalysed by transaldolase: tal (MSG_02122).
* D-Fructose 6-phosphate <=> D-Fructose 1,6-bisphosphate. D-Fructose 1,6-bisphosphate + H2O <=> D-Fructose 6-phosphate + Orthophosphate (R00762, EC 3.1.3.11). Catalysed by fructose-1,6-bisphosphatase II: glpX (MSG_03926).
* D-Fructose 6-phosphate <=> D-Fructose 1,6-bisphosphate. Diphosphate + D-Fructose 6-phosphate <=> Orthophosphate + D-Fructose 1,6-bisphosphate (R00764, EC 2.7.1.90). Catalysed by ATP-dependent phosphofructokinase / diphosphate-dependent phosphofructokinase: pfkA.
* 2-Oxoadipate <=> Glutaryl-CoA. 2-Oxoadipate + CoA + NAD+ <=> Glutaryl-CoA + CO2 + NADH + H+ (R01933, EC 1.2.1.-). Catalysed by dihydrolipoyl dehydrogenase: lpdC.
* Glutaryl-CoA <=> Crotonoyl-CoA. Glutaryl-CoA + Electron-transferring flavoprotein <=> Crotonoyl-CoA + Reduced electron-transferring flavoprotein + CO2 (R02488, EC 1.3.8.6). Catalysed by glutaryl-CoA dehydrogenase: fadE7 (MSG_00596).
* Cephalosporin C <=> (7R)-7-(5-Carboxy-5-oxopentanoyl)aminocephalosporinate. Cephalosporin C + H2O + Oxygen <=> (7R)-7-(5-Carboxy-5-oxopentanoyl)aminocephalosporinate + Ammonia + Hydrogen peroxide (R07400, EC 1.4.3.3). Catalysed by D-amino-acid oxidase: MSG_02264.
* Indole <=> L-Tryptophan. L-Serine + Indole <=> L-Tryptophan + H2O (R00674, EC 4.2.1.20). Catalysed by tryptophan synthase alpha chain: trpA; tryptophan synthase beta chain: trpB.
* L-Arginine <=> L-Citrulline. L-Arginine + H2O <=> L-Citrulline + Ammonia (R00552, EC 3.5.3.6). Catalysed by arginine deiminase: arcA (MSG_04039).
* Propanoyl-CoA <=> (S)-Methylmalonyl-CoA. ATP + Propanoyl-CoA + HCO3- <=> ADP + Orthophosphate + (S)-Methylmalonyl-CoA (R01859, EC 6.4.1.3). Catalysed by acetyl-CoA/propionyl-CoA/long-chain acyl-CoA carboxylase, biotin carboxylase, biotin carboxyl carrier protein: MSG_01150; acetyl-CoA/propionyl-CoA carboxylase carboxyl transferase subunit: accD6; propionyl-CoA/long-chain acyl-CoA carboxylase carboxyl transferase subunit: accD5 (MSG_01155); acyl-CoA carboxylase epsilon subunit: MSG_01154.
* Prephenate <=> 3-(4-Hydroxyphenyl)pyruvate. Prephenate + NAD+ <=> 3-(4-Hydroxyphenyl)pyruvate + CO2 + NADH + H+ (R01728, EC 1.3.1.12). Catalysed by prephenate dehydrogenase: tyrA (MSG_04797).
* Isocitrate <=> Oxalosuccinate. Isocitrate + NADP+ <=> Oxalosuccinate + NADPH + H+ (R01899, EC 1.1.1.42). Catalysed by isocitrate dehydrogenase: icd2 (MSG_01091), icd (MSG_01092).
* Oxalosuccinate <=> 2-Oxoglutarate. Oxalosuccinate <=> 2-Oxoglutarate + CO2 (R00268, EC 1.1.1.42). Catalysed by isocitrate dehydrogenase: icd2, icd.
* (S)-Malate <=> Oxaloacetate. (S)-Malate + Quinone <=> Oxaloacetate + Hydroquinone (R00361, EC 1.1.5.4). Catalysed by malate dehydrogenase (quinone): mqo (MSG_01715).
* (S)-Malate <=> Fumarate. (S)-Malate <=> Fumarate + H2O (R01082, EC 4.2.1.2). Catalysed by fumarate hydratase, class II: fumC (MSG_03927).
* D-Glucose 1-phosphate <=> alpha-D-Glucose 6-phosphate (R00959, EC 5.4.2.2). Catalysed by phosphoglucomutase: pgm (MSG_01436).
* alpha-D-Glucose 6-phosphate <=> beta-D-Glucose 6-phosphate (R02739, EC 5.3.1.9). Catalysed by glucose-6-phosphate isomerase: pgi (MSG_04091).
* beta-D-Glucose 6-phosphate <=> D-Glucono-1,5-lactone 6-phosphate. beta-D-Glucose 6-phosphate + NADP+ <=> D-Glucono-1,5-lactone 6-phosphate + NADPH + H+ (R02736, EC 1.1.1.363, 1.1.1.49). Catalysed by glucose-6-phosphate 1-dehydrogenase: zwf2 (MSG_02121), zwf (MSG_02762), zwf1 (MSG_03900).
* D-Glucono-1,5-lactone 6-phosphate <=> 6-Phospho-D-gluconate. D-Glucono-1,5-lactone 6-phosphate + H2O <=> 6-Phospho-D-gluconate (R02035, EC 3.1.1.31). Catalysed by 6-phosphogluconolactonase: pgl (MSG_02119).
* 6-Phospho-D-gluconate <=> D-Ribulose 5-phosphate. 6-Phospho-D-gluconate + NADP+ <=> D-Ribulose 5-phosphate + CO2 + NADPH + H+ (R01528, EC 1.1.1.44). Catalysed by 6-phosphogluconate dehydrogenase: gnd (MSG_02614), gnd2 (MSG_03899).
* 6-Phospho-D-gluconate <=> D-Ribulose 5-phosphate. 6-Phospho-D-gluconate + NAD+ <=> D-Ribulose 5-phosphate + CO2 + NADH + H+ (R10221, EC 1.1.1.343). Catalysed by 6-phosphogluconate dehydrogenase: gnd, gnd2.
* beta-D-Glucose 6-phosphate <=> D-Glucono-1,5-lactone 6-phosphate. beta-D-Glucose 6-phosphate + NAD+ <=> D-Glucono-1,5-lactone 6-phosphate + NADH + H+ (R10907, EC 1.1.1.363). Catalysed by glucose-6-phosphate 1-dehydrogenase: zwf2, zwf, zwf1.
* alpha-D-Glucose 6-phosphate <=> beta-D-Fructose 6-phosphate (R02740, EC 5.3.1.9). Catalysed by glucose-6-phosphate isomerase: pgi.
* alpha-D-Glucose 6-phosphate <=> D-Fructose 6-phosphate (R13199, EC 5.3.1.9). Catalysed by glucose-6-phosphate isomerase: pgi.
* D-Glucose 1-phosphate <=> D-Glucose 6-phosphate (R08639, EC 5.4.2.2). Catalysed by phosphoglucomutase: pgm.
* D-Glucose 6-phosphate <=> D-Glucose. ATP + D-Glucose <=> ADP + D-Glucose 6-phosphate (R00299, EC 2.7.1.2). Catalysed by glucokinase: MSG_00849.
* D-Gluconic acid <=> 6-Phospho-D-gluconate. ATP + D-Gluconic acid <=> ADP + 6-Phospho-D-gluconate (R01737, EC 2.7.1.12). Catalysed by gluconokinase: aroK_2 (MSG_02921).
* D-Glucose 6-phosphate <=> D-Fructose 6-phosphate (R00771, EC 5.3.1.9). Catalysed by glucose-6-phosphate isomerase: pgi.
* D-Glucose 6-phosphate <=> 1D-myo-Inositol 3-phosphate (R07324, EC 5.5.1.4). Catalysed by myo-inositol-1-phosphate synthase: MSG_00064.
* 1D-myo-Inositol 3-phosphate <=> myo-Inositol. 1D-myo-Inositol 3-phosphate + H2O <=> myo-Inositol + Orthophosphate (R01187, EC 3.1.3.25). Catalysed by myo-inositol-1(or 4)-monophosphatase: suhB (MSG_01828), impA (MSG_02261).
* Starch <=> D-Glucose 1-phosphate. Starch + Orthophosphate <=> Amylose + D-Glucose 1-phosphate (R02111, EC 2.4.1.1). Catalysed by glycogen phosphorylase: MSG_01462, glgP (MSG_03641); 4-alpha-glucanotransferase: malQ_1 (MSG_00106), malQ_2 (MSG_02552).
* Starch <=> Maltose + Dextrin. Starch <=> Dextrin + Maltose (R02112, EC 3.2.1.1, 3.2.1.133). Catalysed by cyclomaltodextrinase / maltogenic alpha-amylase / neopullulanase: MSG_02653; maltose alpha-D-glucosyltransferase / alpha-amylase: treS (MSG_00254).
* Maltodextrin <=> Maltose. Maltodextrin + H2O <=> Maltose (R11262, EC 3.2.1.1, 3.2.1.133). Catalysed by cyclomaltodextrinase / maltogenic alpha-amylase / neopullulanase: MSG_02653; maltose alpha-D-glucosyltransferase / alpha-amylase: treS.
* alpha,alpha-Trehalose <=> D-Glucose. alpha,alpha-Trehalose + H2O <=> 2 D-Glucose (R00010, EC 3.2.1.28). Catalysed by alpha,alpha-trehalase: MSG_03888; alpha,alpha-trehalase: MSG_03399.
* L-Homoserine <=> O-Succinyl-L-homoserine. Succinyl-CoA + L-Homoserine <=> CoA + O-Succinyl-L-homoserine (R01777, EC 2.3.1.46). Catalysed by homoserine O-acetyltransferase/O-succinyltransferase: metX (MSG_01089).
* O-Succinyl-L-homoserine <=> Succinate + L-Cystathionine. O-Succinyl-L-homoserine + L-Cysteine <=> L-Cystathionine + Succinate (R03260, EC 2.5.1.48). Catalysed by cystathionine gamma-synthase: metB (MSG_03946).
* Succinate <=> Succinyl-CoA. ATP + Succinate + CoA <=> ADP + Orthophosphate + Succinyl-CoA (R00405, EC 6.2.1.5). Catalysed by succinyl-CoA synthetase alpha subunit: MSG_04085; succinyl-CoA synthetase beta subunit: sucC (MSG_04086).
* Succinate <=> Fumarate. Quinone + Succinate <=> Hydroquinone + Fumarate (R02164, EC 1.3.5.1). Catalysed by succinate dehydrogenase flavoprotein subunit: MSG_00448, sdhA (MSG_01110); succinate dehydrogenase iron-sulfur subunit: MSG_00447, sdhB (MSG_01109); succinate dehydrogenase cytochrome b subunit: sdhC (MSG_01112); succinate dehydrogenase membrane anchor subunit: sdhD (MSG_01111).
* L-Threonine <=> 2-Oxobutanoate. L-Threonine <=> 2-Oxobutanoate + Ammonia (R00996, EC 4.3.1.19). Catalysed by threonine dehydratase: ilvA.
* gamma-Carotene <=> Chlorobactene. gamma-Carotene + 2 Acceptor <=> Chlorobactene + 2 Reduced acceptor (R07541, EC 1.3.99.39). Catalysed by carotenoid phi-ring synthase / carotenoid chi-ring synthase: MSG_01535.
* beta-Citronellol <=> (R)-(+)-Citronellal. beta-Citronellol + NAD+ <=> (R)-(+)-Citronellal + NADH + H+ (R10125, EC 1.1.1.-). Catalysed by citronellol/citronellal dehydrogenase: MSG_01248.
* Penicillin <=> Penicilloic acid. Penicillin + H2O <=> Penicilloic acid (R06363, EC 3.5.2.6). Catalysed by beta-lactamase class A: MSG_01748, MSG_03685.
* Fe-coproporphyrin III <=> Coproporphyrin III. Fe-coproporphyrin III + 2 H+ <=> Coproporphyrin III + Fe2+ (R11329, EC 4.99.1.9). Catalysed by protoporphyrin/coproporphyrin ferrochelatase: hemH.
* Aminofructose 6-phosphate <=> Iminoerythrose 4-phosphate. Aminofructose 6-phosphate + D-Ribose 5-phosphate <=> Iminoerythrose 4-phosphate + Sedoheptulose 7-phosphate (R06590, EC 2.2.1.1). Catalysed by transketolase: tkt.
* AMP <=> ADP. ATP + AMP <=> 2 ADP (R00127, EC 2.7.4.3). Catalysed by adenylate kinase: adk (MSG_00956).
* IMP <=> 1-(5'-Phosphoribosyl)-5-formamido-4-imidazolecarboxamide. IMP + H2O <=> 1-(5'-Phosphoribosyl)-5-formamido-4-imidazolecarboxamide (R01127, EC 3.5.4.10). Catalysed by phosphoribosylaminoimidazolecarboxamide formyltransferase / IMP cyclohydrolase: purH (MSG_04079).
* IMP <=> Xanthosine 5'-phosphate. IMP + NAD+ + H2O <=> Xanthosine 5'-phosphate + NADH + H+ (R01130, EC 1.1.1.205). Catalysed by IMP dehydrogenase: guaB (MSG_01039), guaB3 (MSG_01040).
* Xanthosine 5'-phosphate <=> Xanthine. Xanthosine 5'-phosphate + Diphosphate <=> Xanthine + 5-Phospho-alpha-D-ribose 1-diphosphate (R02142, EC 2.4.2.8). Catalysed by hypoxanthine phosphoribosyltransferase: hpt (MSG_04619).
* Xanthosine <=> Xanthine. Xanthosine + H2O <=> Xanthine + D-Ribose (R02143, EC 3.2.2.1). Catalysed by purine nucleosidase: MSG_01054.
* Xanthosine <=> Xanthine. Xanthosine + Orthophosphate <=> Xanthine + alpha-D-Ribose 1-phosphate (R02297, EC 2.4.2.1). Catalysed by purine-nucleoside phosphorylase: punA (MSG_01127).
* L-Asparagine <=> L-Aspartate. L-Asparagine + H2O <=> L-Aspartate + Ammonia (R00485, EC 3.5.1.1). Catalysed by L-asparaginase: ansA (MSG_02216).
* Sulfate <=> Adenylyl sulfate. ATP + Sulfate <=> Diphosphate + Adenylyl sulfate (R00529, EC 2.7.7.4). Catalysed by bifunctional enzyme CysN/CysC: cysNC (MSG_03703), MSG_03820; sulfate adenylyltransferase subunit 2: cysD (MSG_03704), MSG_03819.
* L-Asparagine <=> L-Aspartate. ATP + L-Aspartate + L-Glutamine + H2O <=> AMP + Diphosphate + L-Asparagine + L-Glutamate (R00578, EC 6.3.5.4). Catalysed by asparagine synthase (glutamine-hydrolysing): asnB_1 (MSG_01008), asnB_2 (MSG_03094).
* Ethanol <=> Acetaldehyde. Ethanol + NADP+ <=> Acetaldehyde + NADPH + H+ (R00746, EC 1.1.1.2). Catalysed by alcohol dehydrogenase (NADP+): adhC (MSG_01510).
* Ethanol <=> Acetaldehyde. Ethanol + NAD+ <=> Acetaldehyde + NADH + H+ (R00754, EC 1.1.1.1). Catalysed by S-(hydroxymethyl)glutathione dehydrogenase / alcohol dehydrogenase: adhB (MSG_04435); alcohol dehydrogenase, propanol-preferring: adhA (MSG_02634).
* 5-Phosphoribosylamine <=> 5-Phospho-alpha-D-ribose 1-diphosphate. 5-Phosphoribosylamine + Diphosphate + L-Glutamate <=> L-Glutamine + 5-Phospho-alpha-D-ribose 1-diphosphate + H2O (R01072, EC 2.4.2.14). Catalysed by amidophosphoribosyltransferase: purF (MSG_04379).
* L-Leucine <=> 4-Methyl-2-oxopentanoate. L-Leucine + 2-Oxoglutarate <=> 4-Methyl-2-oxopentanoate + L-Glutamate (R01090, EC 2.6.1.42). Catalysed by branched-chain amino acid aminotransferase: ilvE.
* Butanoyl-CoA <=> Crotonoyl-CoA. Butanoyl-CoA + FAD <=> FADH2 + Crotonoyl-CoA (R01175, EC 1.3.3.6, 1.3.8.7). Catalysed by acyl-CoA oxidase: MSG_03314; acyl-CoA dehydrogenase: MSG_00034, MSG_00141, fadE1 (MSG_00265), MSG_00313, fadE4 (MSG_00424), MSG_01376, fadE23 (MSG_01384), MSG_02031, MSG_02033, fadE13 (MSG_04067), MSG_04282, MSG_04810.
* alpha-D-Glucose <=> beta-D-Glucose (R01602, EC 5.1.3.3). Catalysed by aldose 1-epimerase: MSG_00565.
* beta-D-Glucose <=> beta-D-Glucose 6-phosphate. ATP + beta-D-Glucose <=> ADP + beta-D-Glucose 6-phosphate (R01600, EC 2.7.1.2). Catalysed by glucokinase: MSG_00849.
* beta-D-Glucose <=> beta-D-Glucose 6-phosphate. Polyphosphate + beta-D-Glucose <=> Polyphosphate + beta-D-Glucose 6-phosphate (R02187, EC 2.7.1.63). Catalysed by polyphosphate glucokinase: ppgK (MSG_01827).
* Apo-[acyl-carrier protein] <=> Acyl-carrier protein. CoA + Apo-[acyl-carrier protein] <=> Adenosine 3',5'-bisphosphate + Acyl-carrier protein (R01625, EC 2.7.8.7). Catalysed by holo-[acyl-carrier protein] synthase: acpS (MSG_03546); enterobactin synthetase component D / holo-[acyl-carrier protein] synthase: pptT.
* alpha-D-Glucose <=> alpha-D-Glucose 6-phosphate. ATP + alpha-D-Glucose <=> ADP + alpha-D-Glucose 6-phosphate (R01786, EC 2.7.1.2). Catalysed by glucokinase: MSG_00849.
* (S)-3-Hydroxybutanoyl-CoA <=> Acetoacetyl-CoA. (S)-3-Hydroxybutanoyl-CoA + NAD+ <=> Acetoacetyl-CoA + NADH + H+ (R01975, EC 1.1.1.35). Catalysed by 3-hydroxyacyl-CoA dehydrogenase / enoyl-CoA hydratase / 3-hydroxybutyryl-CoA epimerase: fadB (MSG_04212).
* alpha-D-Glucose <=> alpha-D-Glucose 6-phosphate. Polyphosphate + alpha-D-Glucose <=> Polyphosphate + alpha-D-Glucose 6-phosphate (R02189, EC 2.7.1.63). Catalysed by polyphosphate glucokinase: ppgK.
* N-Acetylornithine <=> N-Acetyl-L-glutamate 5-semialdehyde. N-Acetylornithine + 2-Oxoglutarate <=> N-Acetyl-L-glutamate 5-semialdehyde + L-Glutamate (R02283, EC 2.6.1.11). Catalysed by acetylornithine/N-succinyldiaminopimelate aminotransferase: argD (MSG_02328).
* Prunasin <=> Mandelonitrile. Prunasin + H2O <=> Mandelonitrile + D-Glucose (R02558, EC 3.2.1.21). Catalysed by beta-glucosidase: bglS.
* Long-chain acyl-CoA <=> Long-chain alcohol. Long-chain acyl-CoA + 2 NADPH + 2 H+ <=> Long-chain alcohol + 2 NADP+ + CoA (R10104, EC 1.2.1.84). Catalysed by alcohol-forming fatty acyl-CoA reductase: acrA1 (MSG_01056).
* Long-chain alcohol <=> Wax ester. Long-chain acyl-CoA + Long-chain alcohol <=> CoA + Wax ester (R13459, EC 2.3.1.75). Catalysed by wax synthase / diacylglycerol O-acyltransferase: MSG_00409, MSG_01060, tgs3, MSG_02104, MSG_02543, tgs1, MSG_02844, MSG_03126, MSG_03488, tgs2.
* Prunasin <=> Amygdalin. Prunasin + D-Glucose <=> Amygdalin + H2O (R02985, EC 3.2.1.21). Catalysed by beta-glucosidase: bglS.
* (S)-3-Hydroxybutanoyl-CoA <=> Crotonoyl-CoA. (S)-3-Hydroxybutanoyl-CoA <=> Crotonoyl-CoA + H2O (R03026, EC 4.2.1.150, 4.2.1.17). Catalysed by enoyl-CoA hydratase: echA17 (MSG_01516), echA12 (MSG_02143), echA14 (MSG_03508), echA8 (MSG_03954); short-chain-enoyl-CoA hydratase: MSG_04459; 3-hydroxyacyl-CoA dehydrogenase / enoyl-CoA hydratase / 3-hydroxybutyryl-CoA epimerase: fadB.
* (S)-2-Methylbutanoyl-CoA <=> 2-Methylbut-2-enoyl-CoA. (S)-2-Methylbutanoyl-CoA + Acceptor <=> 2-Methylbut-2-enoyl-CoA + Reduced acceptor (R03172, EC 1.3.8.5, 1.3.8.7). Catalysed by acyl-CoA dehydrogenase: MSG_00034, MSG_00141, fadE1, MSG_00313, fadE4, MSG_01376, fadE23, MSG_02031, MSG_02033, fadE13, MSG_04282, MSG_04810; short-chain 2-methylacyl-CoA dehydrogenase: fadE19 (MSG_03512).
* (S,S)-Butane-2,3-diol <=> (S)-Acetoin. (S,S)-Butane-2,3-diol + NAD+ <=> (S)-Acetoin + NADH + H+ (R03707, EC 1.1.1.76). Catalysed by meso-butanediol dehydrogenase / (S,S)-butanediol dehydrogenase / diacetyl reductase: MSG_02417.
* 5-Phosphoribosylamine <=> 5'-Phosphoribosylglycinamide. ATP + 5-Phosphoribosylamine + Glycine <=> ADP + Orthophosphate + 5'-Phosphoribosylglycinamide (R04144, EC 6.3.4.13). Catalysed by phosphoribosylamine---glycine ligase: purD (MSG_04424).
* 5'-Phosphoribosylglycinamide <=> 5'-Phosphoribosyl-N-formylglycinamide. 10-Formyltetrahydrofolate + 5'-Phosphoribosylglycinamide <=> Tetrahydrofolate + 5'-Phosphoribosyl-N-formylglycinamide (R04325, EC 2.1.2.2). Catalysed by phosphoribosylglycinamide formyltransferase 1: purN (MSG_04080).
* 5'-Phosphoribosyl-N-formylglycinamide <=> 2-(Formamido)-N1-(5'-phosphoribosyl)acetamidine. ATP + 5'-Phosphoribosyl-N-formylglycinamide + L-Glutamine + H2O <=> ADP + Orthophosphate + 2-(Formamido)-N1-(5'-phosphoribosyl)acetamidine + L-Glutamate (R04463, EC 6.3.5.3). Catalysed by phosphoribosylformylglycinamidine synthase subunit PurS: purS (MSG_04409); phosphoribosylformylglycinamidine synthase subunit PurQ / glutaminase: purQ; phosphoribosylformylglycinamidine synthase subunit PurL: purL (MSG_04385).
* 2-(Formamido)-N1-(5'-phosphoribosyl)acetamidine <=> Aminoimidazole ribotide. ATP + 2-(Formamido)-N1-(5'-phosphoribosyl)acetamidine <=> ADP + Orthophosphate + Aminoimidazole ribotide (R04208, EC 6.3.3.1). Catalysed by phosphoribosylformylglycinamidine cyclo-ligase: purM (MSG_04378).
* Aminoimidazole ribotide <=> 5-Carboxyamino-1-(5-phospho-D-ribosyl)imidazole. ATP + Aminoimidazole ribotide + HCO3- <=> ADP + Orthophosphate + 5-Carboxyamino-1-(5-phospho-D-ribosyl)imidazole (R07404, EC 6.3.4.18). Catalysed by 5-(carboxyamino)imidazole ribonucleotide synthase: purK (MSG_01160).
* 5-Carboxyamino-1-(5-phospho-D-ribosyl)imidazole <=> 1-(5-Phospho-D-ribosyl)-5-amino-4-imidazolecarboxylate (R07405, EC 5.4.99.18). Catalysed by 5-(carboxyamino)imidazole ribonucleotide mutase: purE (MSG_01161).
* 1-(5-Phospho-D-ribosyl)-5-amino-4-imidazolecarboxylate <=> 1-(5'-Phosphoribosyl)-5-amino-4-(N-succinocarboxamide)-imidazole. ATP + 1-(5-Phospho-D-ribosyl)-5-amino-4-imidazolecarboxylate + L-Aspartate <=> ADP + Orthophosphate + 1-(5'-Phosphoribosyl)-5-amino-4-(N-succinocarboxamide)-imidazole (R04591, EC 6.3.2.6). Catalysed by phosphoribosylaminoimidazole-succinocarboxamide synthase: purC (MSG_04416).
* 1-(5'-Phosphoribosyl)-5-amino-4-(N-succinocarboxamide)-imidazole <=> 1-(5'-Phosphoribosyl)-5-amino-4-imidazolecarboxamide. 1-(5'-Phosphoribosyl)-5-amino-4-(N-succinocarboxamide)-imidazole <=> Fumarate + 1-(5'-Phosphoribosyl)-5-amino-4-imidazolecarboxamide (R04559, EC 4.3.2.2). Catalysed by adenylosuccinate lyase: purB (MSG_04419).
* 1-(5'-Phosphoribosyl)-5-amino-4-imidazolecarboxamide <=> 1-(5'-Phosphoribosyl)-5-formamido-4-imidazolecarboxamide. 10-Formyltetrahydrofolate + 1-(5'-Phosphoribosyl)-5-amino-4-imidazolecarboxamide <=> Tetrahydrofolate + 1-(5'-Phosphoribosyl)-5-formamido-4-imidazolecarboxamide (R04560, EC 2.1.2.3). Catalysed by phosphoribosylaminoimidazolecarboxamide formyltransferase / IMP cyclohydrolase: purH.
* 5'-Phosphoribosylglycinamide <=> 5'-Phosphoribosyl-N-formylglycinamide. Formate + ATP + 5'-Phosphoribosylglycinamide <=> ADP + Orthophosphate + 5'-Phosphoribosyl-N-formylglycinamide (R06974, EC 6.3.1.21). Catalysed by phosphoribosylglycinamide formyltransferase 2: purT (MSG_00586).
* (2S,3S)-3-Hydroxy-2-methylbutanoyl-CoA <=> 2-Methylacetoacetyl-CoA. (2S,3S)-3-Hydroxy-2-methylbutanoyl-CoA + NAD+ <=> 2-Methylacetoacetyl-CoA + NADH + H+ (R04203, EC 1.1.1.35). Catalysed by 3-hydroxyacyl-CoA dehydrogenase / enoyl-CoA hydratase / 3-hydroxybutyryl-CoA epimerase: fadB.
* (2S,3S)-3-Hydroxy-2-methylbutanoyl-CoA <=> 2-Methylbut-2-enoyl-CoA. (2S,3S)-3-Hydroxy-2-methylbutanoyl-CoA <=> 2-Methylbut-2-enoyl-CoA + H2O (R04204, EC 4.2.1.17). Catalysed by enoyl-CoA hydratase: echA17, echA12, echA14, echA8; 3-hydroxyacyl-CoA dehydrogenase / enoyl-CoA hydratase / 3-hydroxybutyryl-CoA epimerase: fadB.
* 2-Octaprenyl-6-methoxy-1,4-benzoquinone <=> 2-Octaprenyl-3-methyl-6-methoxy-1,4-benzoquinone. 2-Octaprenyl-6-methoxy-1,4-benzoquinone + S-Adenosyl-L-methionine <=> 2-Octaprenyl-3-methyl-6-methoxy-1,4-benzoquinone + S-Adenosyl-L-homocysteine (R04990). Catalysed by demethylmenaquinone methyltransferase / 2-methoxy-6-polyprenyl-1,4-benzoquinol methylase: menG_1, ubiE_1.
* dTDP-6-deoxy-beta-L-talose <=> dTDP-L-rhamnose (R10279, EC 5.1.3.25). Catalysed by dTDP-L-rhamnose 4-epimerase: galE3 (MSG_00760), MSG_02176.
* meso-2,3-Butanediol <=> (R)-Acetoin. meso-2,3-Butanediol + NAD+ <=> (R)-Acetoin + NADH + H+ (R10505, EC 1.1.1.-). Catalysed by meso-butanediol dehydrogenase / (S,S)-butanediol dehydrogenase / diacetyl reductase: MSG_02417.
* Very-long-chain acyl-CoA <=> Very-long-chain alpha-carboxyacyl-CoA. ATP + Very-long-chain acyl-CoA + HCO3- <=> ADP + Orthophosphate + Very-long-chain alpha-carboxyacyl-CoA (R13256, EC 6.4.1.-). Catalysed by acetyl-CoA/propionyl-CoA/long-chain acyl-CoA carboxylase, biotin carboxylase, biotin carboxyl carrier protein: MSG_01150; long-chain acyl-CoA carboxylase carboxyl transferase subunit: accD4 (MSG_04871); propionyl-CoA/long-chain acyl-CoA carboxylase carboxyl transferase subunit: accD5; acyl-CoA carboxylase epsilon subunit: MSG_01154.
* Bilirubin <=> Biliverdin. Bilirubin + Oxidised coenzyme F420-(gamma-Glu)n <=> Biliverdin + Reduced coenzyme F420-(gamma-Glu)n (R12481, EC 1.3.98.-). Catalysed by F420H(2)-dependent biliverdin reductase: MSG_02956.
* Links Long-chain (3R)-3-hydroxyacyl-[acyl-carrier protein] and Long-chain trans-2-enoyl-[acyl-carrier protein]. Long-chain (3R)-3-hydroxyacyl-[acyl-carrier protein] <=> Long-chain trans-2-enoyl-[acyl-carrier protein] + H2O (R13260, EC 4.2.1.-). Catalysed by meromycolic acid (3R)-3-hydroxyacyl-[acyl-carrier protein] dehydratase HadA: MSG_00830; meromycolic acid (3R)-3-hydroxyacyl-[acyl-carrier protein] dehydratase HadB: hadB; meromycolic acid (3R)-3-hydroxyacyl-[acyl-carrier protein] dehydratase HadAB: MSG_03656.
* Links Very-long-chain (3R)-3-hydroxyacyl-[acyl-carrier protein] and Very-long-chain 3-oxoacyl-[acyl-carrier protein]. Very-long-chain (3R)-3-hydroxyacyl-[acyl-carrier protein] + NADP+ <=> Very-long-chain 3-oxoacyl-[acyl-carrier protein] + NADPH + H+ (R13263, EC 1.1.1.-). Catalysed by meromycolic acid 3-oxoacyl-[acyl-carrier protein] reductase: fabG_1.
* Links Very-long-chain (3R)-3-hydroxyacyl-[acyl-carrier protein] and Very-long-chain trans-2-enoyl-[acyl-carrier protein]. Very-long-chain (3R)-3-hydroxyacyl-[acyl-carrier protein] <=> Very-long-chain trans-2-enoyl-[acyl-carrier protein] + H2O (R13264, EC 4.2.1.-). Catalysed by meromycolic acid (3R)-3-hydroxyacyl-[acyl-carrier protein] dehydratase HadA: MSG_00830; meromycolic acid (3R)-3-hydroxyacyl-[acyl-carrier protein] dehydratase HadB: hadB; meromycolic acid (3R)-3-hydroxyacyl-[acyl-carrier protein] dehydratase HadAB: MSG_03656.
* Links Very-long-chain acyl-[acyl-carrier protein] and Very-long-chain trans-2-enoyl-[acyl-carrier protein]. Very-long-chain acyl-[acyl-carrier protein] + NAD+ <=> Very-long-chain trans-2-enoyl-[acyl-carrier protein] + NADH + H+ (R13265, EC 1.3.1.118). Catalysed by meromycolic acid enoyl-[acyl-carrier protein] reductase: inhA.
* Meromycolic acid <=> Meromycoloyl-[acp Pks13]. ATP + Meromycolic acid + Acyl-carrier protein <=> AMP + Diphosphate + Meromycoloyl-[acp Pks13] (R13274, EC 6.2.1.-). Catalysed by fatty acyl-AMP ligase FadD32: fadD32 (MSG_04873).
* Trehalose mycolic-beta-ketoester <=> Trehalose monomycolate. Trehalose monomycolate + NADP+ <=> Trehalose mycolic-beta-ketoester + NADPH + H+ (R13276). Catalysed by mycolic acid reductase: MSG_03518.
* Trehalose monomycolate <=> Trehalose dimycolate + alpha,alpha-Trehalose. 2 Trehalose monomycolate <=> alpha,alpha-Trehalose + Trehalose dimycolate (R13277, EC 2.3.1.122). Catalysed by diacylglycerol O-acyltransferase / trehalose O-mycolyltransferase / mycolyltransferase Ag85: fbpC, fbpB, fbpA.
* Trehalose dimycolate <=> Mycolic acid. Trehalose dimycolate + H2O <=> Mycolic acid + Trehalose monomycolate (R13279). Catalysed by trehalose dimycolate hydrolase: MSG_01128; trehalose dimycolate hydrolase: cut3 (MSG_00989).
* UDP-glucose <=> D-Glucose 1-phosphate. UTP + D-Glucose 1-phosphate <=> Diphosphate + UDP-glucose (R00289, EC 2.7.7.9). Catalysed by UTP--glucose-1-phosphate uridylyltransferase: galU (MSG_04056).
* UDP-glucose <=> Amylose. UDP-glucose + Amylose <=> UDP + Amylose (R00292, EC 2.4.1.11). Catalysed by glycogen synthase: MSG_01544.
* D-Fructose <=> D-Fructose 6-phosphate. ATP + D-Fructose <=> ADP + D-Fructose 6-phosphate (R00760, EC 2.7.1.4). Catalysed by fructokinase: MSG_04110.
* Sucrose <=> D-Fructose. Sucrose + H2O <=> D-Fructose + D-Glucose (R00801, EC 3.2.1.20). Catalysed by alpha-glucosidase: aglA (MSG_03477).
* UDP-glucose <=> alpha,alpha'-Trehalose 6-phosphate. UDP-glucose + alpha-D-Glucose 6-phosphate <=> UDP + alpha,alpha'-Trehalose 6-phosphate (R02737, EC 2.4.1.15). Catalysed by trehalose 6-phosphate synthase: otsA (MSG_04476).
* alpha,alpha'-Trehalose 6-phosphate <=> alpha,alpha-Trehalose. alpha,alpha'-Trehalose 6-phosphate + H2O <=> alpha,alpha-Trehalose + Orthophosphate (R02778, EC 3.1.3.12). Catalysed by trehalose 6-phosphate phosphatase: otsB (MSG_01059).
* Prephytoene diphosphate <=> all-trans-Phytoene + Diphosphate (R07270, EC 2.5.1.32). Catalysed by 15-cis-phytoene synthase: MSG_01539.
* Enzyme N6-(dihydrolipoyl)lysine + NAD+ <=> Enzyme N6-(lipoyl)lysine + NADH + H+ (R07618, EC 1.8.1.4). Catalysed by dihydrolipoyl dehydrogenase: lpdC.
* Long-chain acyl-[acyl-carrier protein] + NAD+ <=> Long-chain trans-2-enoyl-[acyl-carrier protein] + NADH + H+ (R13261, EC 1.3.1.118). Catalysed by meromycolic acid enoyl-[acyl-carrier protein] reductase: inhA.

Other genes on the map:
* ppdK (MSG_03887): pyruvate, phosphate dikinase [K01006; EC 2.7.9.1]
* fabH (MSG_00757): 3-oxoacyl-[acyl-carrier-protein] synthase 3 [K11608; EC 2.3.1.301]
* pks13 (MSG_04872): polyketide synthase [K12437]

Modules complete in this genome:
* Valine/isoleucine biosynthesis, pyruvate => valine / 2-oxobutanoate => isoleucine (M00019)
* Cysteine biosynthesis, serine => cysteine (M00021)
* C10-C20 isoprenoid biosynthesis, bacteria (M00364)
* C10-C20 isoprenoid biosynthesis, archaea (M00365)
* Histidine biosynthesis, PRPP => histidine (M00026)
* Glyoxylate cycle (M00012)
* Pantothenate biosynthesis, valine/L-aspartate => pantothenate (M00119)
* Threonine biosynthesis, aspartate => homoserine => threonine (M00018)
* C5 isoprenoid biosynthesis, non-mevalonate pathway (M00096)
* Lycopene biosynthesis, geranylgeranyl-PP => lycopene (M00097)
* Leucine biosynthesis, 2-oxoisovalerate => 2-oxoisocaproate (M00432)
* Siroheme biosynthesis, glutamyl-tRNA => siroheme (M00846)
* dTDP-L-Rha biosynthesis, Glc-1P => dTDP-L-Rha (M00793)
* Ergothioneine biosynthesis, bacteria, histidine => ergothioneine (M01062)
* Ornithine-ammonia cycle (M00978)

Related pathways:
* Glycolysis / Gluconeogenesis; Citrate cycle (TCA cycle); Pentose phosphate pathway; Ascorbate and aldarate metabolism; Cutin, suberine and wax biosynthesis; Mycolic acid biosynthesis; Steroid biosynthesis; Ubiquinone and other terpenoid-quinone biosynthesis; Arginine biosynthesis; Purine metabolism; Alanine, aspartate and glutamate metabolism; Glycine, serine and threonine metabolism; Monobactam biosynthesis; Cysteine and methionine metabolism; Valine, leucine and isoleucine degradation; Valine, leucine and isoleucine biosynthesis; Lysine biosynthesis; Penicillin and cephalosporin biosynthesis; Carbapenem biosynthesis; Histidine metabolism; Tryptophan metabolism; Phenylalanine, tyrosine and tryptophan biosynthesis; Novobiocin biosynthesis; Cyanoamino acid metabolism; Starch and sucrose metabolism; Streptomycin biosynthesis; Polyketide sugar unit biosynthesis; Acarbose and validamycin biosynthesis; Glycerophospholipid metabolism; alpha-Linolenic acid metabolism; Glyoxylate and dicarboxylate metabolism; Butanoate metabolism; Riboflavin metabolism; Pantothenate and CoA biosynthesis; Porphyrin metabolism; Terpenoid backbone biosynthesis; Carotenoid biosynthesis; Biosynthesis of various plant secondary metabolites; Biosynthesis of siderophore group nonribosomal peptides; Biosynthesis of vancomycin group antibiotics; Biosynthesis of enediyne antibiotics
